Phenylalanine, tyrosine and tryptophan biosynthesis - Escherichia coli O103:H2 12009 (EHEC)
KEGG pathway eoh00400
Organism: Escherichia coli O103:H2 12009 (EHEC) (Prokaryotes > Bacteria > Enterobacteria > Escherichia)
Derived from the reference map by orthology, which does not show that the pathway is active here.
Class: Metabolism > Amino acid metabolism

## Shikimate pathway, phosphoenolpyruvate + erythrose-4P => chorismate (module M00022, complete in this genome)
1. Phosphoenolpyruvate + D-Erythrose 4-phosphate => 2-Dehydro-3-deoxy-D-arabino-heptonate 7-phosphate. Phosphoenolpyruvate + D-Erythrose 4-phosphate + H2O <=> 2-Dehydro-3-deoxy-D-arabino-heptonate 7-phosphate + Orthophosphate (R01826, EC 2.5.1.54). Catalysed by 3-deoxy-7-phosphoheptulonate synthase: aroG (ECO103_0742), aroH (ECO103_1848), aroF (ECO103_3175).
2. 2-Dehydro-3-deoxy-D-arabino-heptonate 7-phosphate => 3-Dehydroquinate. 2-Dehydro-3-deoxy-D-arabino-heptonate 7-phosphate <=> 3-Dehydroquinate + Orthophosphate (R03083, EC 4.2.3.4). Catalysed by 3-dehydroquinate synthase: aroB (ECO103_4107).
3. 3-Dehydroquinate <=> 3-Dehydroshikimate. 3-Dehydroquinate <=> 3-Dehydroshikimate + H2O (R03084, EC 4.2.1.10). Catalysed by 3-dehydroquinate dehydratase I: aroD (ECO103_1836).
4. 3-Dehydroshikimate <=> Shikimate. Shikimate + NADP+ <=> 3-Dehydroshikimate + NADPH + H+ (R02413, EC 1.1.1.25, 1.1.1.282). Catalysed by shikimate dehydrogenase: aroE (ECO103_4013); quinate/shikimate dehydrogenase: ydiB (ECO103_1835).
5. Shikimate => Shikimate 3-phosphate. ATP + Shikimate <=> ADP + Shikimate 3-phosphate (R02412, EC 2.7.1.71). Catalysed by shikimate kinase: aroL (ECO103_0363), aroK (ECO103_4108).
6. Shikimate 3-phosphate <=> 5-O-(1-Carboxyvinyl)-3-phosphoshikimate. Phosphoenolpyruvate + Shikimate 3-phosphate <=> Orthophosphate + 5-O-(1-Carboxyvinyl)-3-phosphoshikimate (R03460, EC 2.5.1.19). Catalysed by 3-phosphoshikimate 1-carboxyvinyltransferase: aroA (ECO103_0951).
7. 5-O-(1-Carboxyvinyl)-3-phosphoshikimate => Chorismate. 5-O-(1-Carboxyvinyl)-3-phosphoshikimate <=> Chorismate + Orthophosphate (R01714, EC 4.2.3.5). Catalysed by chorismate synthase: aroC (ECO103_2794).

## Tryptophan biosynthesis, chorismate => tryptophan (module M00023, complete in this genome)
1. Chorismate => Anthranilate. Chorismate + Ammonia <=> Anthranilate + Pyruvate + H2O (R00985, EC 4.1.3.27). Catalysed by anthranilate synthase component I: trpE (ECO103_1426); anthranilate synthase/phosphoribosyltransferase: trpD (ECO103_1425). Alternatively: Chorismate + L-Glutamine <=> Anthranilate + Pyruvate + L-Glutamate (R00986, EC 4.1.3.27). Catalysed by anthranilate synthase component I: trpE; anthranilate synthase/phosphoribosyltransferase: trpD.
2. Anthranilate <=> N-(5-Phospho-D-ribosyl)anthranilate. N-(5-Phospho-D-ribosyl)anthranilate + Diphosphate <=> Anthranilate + 5-Phospho-alpha-D-ribose 1-diphosphate (R01073, EC 2.4.2.18). Catalysed by anthranilate synthase/phosphoribosyltransferase: trpD.
3. N-(5-Phospho-D-ribosyl)anthranilate <=> 1-(2-Carboxyphenylamino)-1-deoxy-D-ribulose 5-phosphate (R03509, EC 5.3.1.24). Catalysed by indole-3-glycerol phosphate synthase / phosphoribosylanthranilate isomerase: trpC (ECO103_1424).
4. 1-(2-Carboxyphenylamino)-1-deoxy-D-ribulose 5-phosphate <=> Indoleglycerol phosphate. 1-(2-Carboxyphenylamino)-1-deoxy-D-ribulose 5-phosphate <=> Indoleglycerol phosphate + CO2 + H2O (R03508, EC 4.1.1.48). Catalysed by indole-3-glycerol phosphate synthase / phosphoribosylanthranilate isomerase: trpC.
5. Indoleglycerol phosphate <=> L-Tryptophan. L-Serine + Indoleglycerol phosphate <=> L-Tryptophan + D-Glyceraldehyde 3-phosphate + H2O (R02722, EC 4.2.1.20). Catalysed by tryptophan synthase alpha chain: trpA (ECO103_1422); tryptophan synthase beta chain: trpB (ECO103_1423).

## Phenylalanine biosynthesis, chorismate => phenylpyruvate => phenylalanine (module M00024, complete in this genome)
1. Chorismate <=> Prephenate (R01715, EC 5.4.99.5). Catalysed by chorismate mutase / prephenate dehydratase: pheA (ECO103_3173); chorismate mutase / prephenate dehydrogenase: tyrA (ECO103_3174).
2. Prephenate => Phenylpyruvate. Prephenate <=> Phenylpyruvate + H2O + CO2 (R01373, EC 4.2.1.51). Catalysed by chorismate mutase / prephenate dehydratase: pheA.
3. Phenylpyruvate <=> L-Phenylalanine. L-Phenylalanine + 2-Oxoglutarate <=> Phenylpyruvate + L-Glutamate (R00694, EC 2.6.1.1, 2.6.1.57, 2.6.1.9). Catalysed by aspartate aminotransferase: aspC (ECO103_0973); histidinol-phosphate aminotransferase: hisC (ECO103_2500); aromatic-amino-acid transaminase: tyrB (ECO103_4803).

## Tyrosine biosynthesis, chorismate => HPP => tyrosine (module M00025, complete in this genome)
1. Chorismate <=> Prephenate. Reaction R01715 (pheA, tyrA), as in step 1 of module M00024.
2. Prephenate <=> 3-(4-Hydroxyphenyl)pyruvate. Prephenate + NAD+ <=> 3-(4-Hydroxyphenyl)pyruvate + CO2 + NADH + H+ (R01728, EC 1.3.1.12). Catalysed by chorismate mutase / prephenate dehydrogenase: tyrA.
3. 3-(4-Hydroxyphenyl)pyruvate <=> L-Tyrosine. L-Tyrosine + 2-Oxoglutarate <=> 3-(4-Hydroxyphenyl)pyruvate + L-Glutamate (R00734, EC 2.6.1.1, 2.6.1.57, 2.6.1.9). Catalysed by aspartate aminotransferase: aspC; histidinol-phosphate aminotransferase: hisC; aromatic-amino-acid transaminase: tyrB.

## Further reactions
  Prephenate => L-Arogenate. Oxaloacetate + L-Arogenate <=> L-Aspartate + Prephenate (R01731, EC 2.6.1.57). Catalysed by aromatic-amino-acid transaminase: tyrB.
  L-Arogenate => L-Phenylalanine. L-Arogenate <=> L-Phenylalanine + H2O + CO2 (R00691, EC 4.2.1.51). Catalysed by chorismate mutase / prephenate dehydratase: pheA.
  Shikimate <=> 3-Dehydroshikimate. Shikimate + NAD+ <=> 3-Dehydroshikimate + NADH + H+ (R06847, EC 1.1.1.282). Catalysed by quinate/shikimate dehydrogenase: ydiB.
  Indoleglycerol phosphate <=> Indole. Indoleglycerol phosphate <=> Indole + D-Glyceraldehyde 3-phosphate (R02340, EC 4.2.1.20). Catalysed by tryptophan synthase alpha chain: trpA; tryptophan synthase beta chain: trpB.
  Indole => L-Tryptophan. L-Serine + Indole <=> L-Tryptophan + H2O (R00674, EC 4.2.1.20). Catalysed by tryptophan synthase alpha chain: trpA; tryptophan synthase beta chain: trpB.
  Quinate <=> 3-Dehydroquinate. Quinate + NAD+ <=> 3-Dehydroquinate + NADH + H+ (R01872, EC 1.1.1.282). Catalysed by quinate/shikimate dehydrogenase: ydiB.
  Quinate <=> 3-Dehydroquinate. Quinate + NADP+ <=> 3-Dehydroquinate + NADPH + H+ (R06846, EC 1.1.1.282). Catalysed by quinate/shikimate dehydrogenase: ydiB.

## Compounds on the reference map, across all species
Phosphoenolpyruvate; L-Tryptophan; L-Phenylalanine; L-Tyrosine; Anthranilate; 5-Phospho-alpha-D-ribose 1-diphosphate; Phenylpyruvate; 3,4-Dihydroxybenzoate; Chorismate; Prephenate; D-Erythrose 4-phosphate; Quinate; D-Fructose 1,6-bisphosphate; L-Aspartate 4-semialdehyde; Indole; Shikimate; 3-Hydroxybenzoate; L-Arogenate; 3-Dehydroquinate; D-Fructose 1-phosphate; 3-(4-Hydroxyphenyl)pyruvate; 5-O-(1-Carboxyvinyl)-3-phosphoshikimate; 1-(2-Carboxyphenylamino)-1-deoxy-D-ribulose 5-phosphate; 3-Dehydroshikimate; Shikimate 3-phosphate; Indoleglycerol phosphate; N-(5-Phospho-D-ribosyl)anthranilate; 2-Dehydro-3-deoxy-D-arabino-heptonate 7-phosphate; 6-Deoxy-5-ketofructose 1-phosphate; 2-Amino-3,7-dideoxy-D-threo-hept-6-ulosonic acid; L-Homophenylalanine; 2-Oxo-4-phenylbutyric acid; 2-Benzylmalic acid; 3-Benzylmalic acid; (4R,5R)-4,5-Dihydroxycyclohexa-1(6),2-diene-1-carboxylate

## Modules complete in this genome
  Shikimate pathway, phosphoenolpyruvate + erythrose-4P => chorismate (M00022)
  Tryptophan biosynthesis, chorismate => tryptophan (M00023)
  Phenylalanine biosynthesis, chorismate => phenylpyruvate => phenylalanine (M00024)
  Tyrosine biosynthesis, chorismate => HPP => tyrosine (M00025)

## Related pathways
  Glycolysis / Gluconeogenesis; Pentose phosphate pathway; Ubiquinone and other terpenoid-quinone biosynthesis; Tyrosine metabolism; Phenylalanine metabolism; Benzoate degradation; Tryptophan metabolism; Carbon fixation by Calvin cycle; Folate biosynthesis; Biosynthesis of siderophore group nonribosomal peptides
